Organism: Homo sapiens
Category: Metabolic

Description
A triglyceride (TG, triacylglycerol, TAG, or triacylglyceride) is an ester derived from glycerol and three fatty acids. Triglycerides are the main constituents of body fat in humans and other animals, as well as vegetable fat. They are also present in the blood to enable the bidirectional transference of adipose fat and blood glucose from the liver, and are a major component of human skin oils. (Wikipedia) De novo biosynthesis of triglycerides is also known as the phosphatidic acid pathway, and it is mainly associated with the liver and adipose tissue. All membrane-localized enzymes are coloured dark green in the image. First, dihydroxyacetone phosphate (or glycerone phosphate) from glycolysis is used by the cytosolic enzyme glycerol-3-phosphate dehydrogenase [NAD(+)] to synthesize sn-glycerol 3-phosphate. Second, the mitochondrial outer membrane enzyme glycerol-3-phosphate acyltransferase esterifies an acyl-group to the sn-1 position of sn-glycerol 3-phosphate to form 1-acyl-sn-glycerol 3-phosphate (lysophosphatidic acid or LPA). The next three steps are localized to the endoplasmic reticulum membrane. The enzyme 1-acyl-sn-glycerol-3-phosphate acyltransferase converts LPA into phosphatidic acid (1,2-diacyl-sn-glycerol 3-phosphate) by esterifying an acyl-group to the sn-2 position of the glycerol backbone. Next, magnesium-dependent phosphatidate phosphatase catalyzes the conversion of phosphatidic acid into diacylglycerol. Last, the enzyme diacylglycerol O-acyltransferase synthesizes triacylglycerol from diacylglycerol and a fatty acyl-CoA.

Reactions
1. NADH + Dihydroxyacetone phosphate + Hydrogen Ion => NAD + Glycerol 3-phosphate; catalysed by Glycerol-3-phosphate dehydrogenase [NAD(+)], cytoplasmic (GPD1)
2. Heneicosanoyl-CoA + Glycerol 3-phosphate => Coenzyme A + LPA(21:0/0:0); catalysed by Glycerol-3-phosphate acyltransferase 1, mitochondrial (GPAM)
3. LPA(21:0/0:0) + Octanoyl-CoA => Coenzyme A + PA(21:0/8:0); catalysed by 1-acyl-sn-glycerol-3-phosphate acyltransferase alpha (AGPAT1)
4. Water + PA(21:0/8:0) => DG(21:0/8:0/0:0) + Phosphate; catalysed by Phosphatidate phosphatase LPIN1 (LPIN1)
5. Anteisotridecanoyl-CoA + DG(21:0/8:0/0:0) => Coenzyme A + TG(21:0/8:0/a-13:0); catalysed by Diacylglycerol O-acyltransferase 1 (DGAT1)

Linked pathways
Glycolysis via Dihydroxyacetone phosphate

Proteins
Glycerol-3-phosphate acyltransferase 1, mitochondrial (GPAM, Q9HCL2); Glycerol-3-phosphate dehydrogenase [NAD(+)], cytoplasmic (GPD1, P21695); 1-acyl-sn-glycerol-3-phosphate acyltransferase alpha (AGPAT1, Q99943); Diacylglycerol O-acyltransferase 1 (DGAT1, O75907); Phosphatidate phosphatase LPIN1 (LPIN1, Q14693)

Metabolites
Anteisotridecanoyl-CoA; Coenzyme A; DG(21:0/8:0/0:0); Dihydroxyacetone phosphate; Glycerol 3-phosphate; Heneicosanoyl-CoA; Hydrogen Ion; LPA(21:0/0:0); NAD; NADH; Octanoyl-CoA; PA(21:0/8:0); Phosphate; TG(21:0/8:0/a-13:0); Water

References
PMID 18238778, PMID 21873652, PMID 16214399, PMID 8944226, PMID 24549054, PMID 7772607, PMID 14702039, PMID 17974005

Pathway: De Novo Triacylglycerol Biosynthesis TG(21:0/8:0/a-13:0) (SMP0035501, PW036403)